A KEGG organism pathway
Organism: Chryseobacterium sp. PMSZPI (Prokaryotes > Bacteria > Bacteroidota > Chryseobacterium)
Genes are placed on KEGG's reference pathway by orthology. The organism may not use every step.
Only part of this genome's gene assignments is listed here.

[Reaction sequence 1 (genes listed for only part of it)]
(1) L-Glutamate => N-Acetyl-L-glutamate. Reaction R00259.
(2) N-Acetyl-L-glutamate => N-Acetyl-L-glutamate 5-phosphate. ATP + N-Acetyl-L-glutamate <=> ADP + N-Acetyl-L-glutamate 5-phosphate (R02649, EC 2.7.2.8). Catalysed by acetylglutamate kinase: argB (ACL0VS_17260).
(3) N-Acetyl-L-glutamate 5-phosphate => N-Acetyl-L-glutamate 5-semialdehyde. N-Acetyl-L-glutamate 5-semialdehyde + Orthophosphate + NADP+ <=> N-Acetyl-L-glutamate 5-phosphate + NADPH + H+ (R03443, EC 1.2.1.38). Catalysed by N-acetyl-gamma-glutamyl-phosphate reductase: argC (ACL0VS_17245).
(4) N-Acetyl-L-glutamate 5-semialdehyde => N-Acetylornithine. N-Acetylornithine + 2-Oxoglutarate <=> N-Acetyl-L-glutamate 5-semialdehyde + L-Glutamate (R02283, EC 2.6.1.11). Catalysed by acetylornithine/N-succinyldiaminopimelate aminotransferase: ACL0VS_04575.
(5) N-Acetylornithine + Carbamoyl phosphate => N-Acetyl-L-citrulline. Reaction R07245.
(6) N-Acetyl-L-citrulline => L-Citrulline. N-Acetyl-L-citrulline + H2O <=> Acetate + L-Citrulline (R09107, EC 3.5.1.16). Catalysed by acetylornithine deacetylase: ACL0VS_17265.
(7) L-Citrulline + L-Aspartate => N-(L-Arginino)succinate. Reaction R01954.
(8) N-(L-Arginino)succinate => L-Arginine + Fumarate. N-(L-Arginino)succinate <=> Fumarate + L-Arginine (R01086, EC 4.3.2.1). Catalysed by argininosuccinate lyase: argH (ACL0VS_17270).

[Further reactions]
* L-Glutamine => Carbamoyl phosphate. 2 ATP + L-Glutamine + HCO3- + H2O <=> 2 ADP + Orthophosphate + L-Glutamate + Carbamoyl phosphate (R00575, EC 6.3.5.5). Catalysed by carbamoyl-phosphate synthase large subunit: carB (ACL0VS_17300).
* N-Acetylornithine => L-Ornithine. N-Acetylornithine + H2O <=> Acetate + L-Ornithine (R00669, EC 3.5.1.16). Catalysed by acetylornithine deacetylase: ACL0VS_17265.
* L-Glutamate <=> Ammonia. L-Glutamate + NADP+ + H2O <=> 2-Oxoglutarate + Ammonia + NADPH + H+ (R00248, EC 1.4.1.4). Catalysed by glutamate dehydrogenase (NADP+): gdhA (ACL0VS_09825).
* L-Glutamine => Ammonia. L-Glutamine + H2O <=> L-Glutamate + Ammonia (R00256, EC 3.5.1.2, 6.3.5.5). Catalysed by glutaminase: glsA (ACL0VS_02575); carbamoyl-phosphate synthase large subunit: carB.
* Urea => Ammonia + HCO3-. Urea + 2 H2O <=> HCO3- + 2 Ammonia (R13420, EC 3.5.1.5). Catalysed by urease subunit alpha: ureC (ACL0VS_02805); urease subunit beta: ureB (ACL0VS_02810); urease subunit gamma: ureA (ACL0VS_02815).

Name of this pathway: Arginine biosynthesis - Chryseobacterium sp. PMSZPI
KEGG pathway chrr00220
Class: Metabolism > Amino acid metabolism
